Cyanoamino acid metabolism in Owenweeksia hongkongensis (strain DSM 17368 / JCM 12287 / NRRL B-23963)
Subsystem of Path2Models BMID000000140844, a genome-scale metabolic model of Owenweeksia hongkongensis (strain DSM 17368 / JCM 12287 / NRRL B-23963). It holds 3 reactions and 13 genes.
The model assigns no subsystems; reactions are grouped by the KEGG pathway of their KEGG reaction, so a group may be only a fragment of its pathway. Arrows are two-way because the pipeline did not curate directions.

reaction | equation | compartment | EC | gene rule | PMID
MNXR2619_i: 5,10-Methylenetetrahydrofolate:glycine hydroxymethyltransferase | (6R)-5,10-methylenetetrahydrofolate + H2O + glycine <=> L-serine + (6S)-5,6,7,8-tetrahydrofolate | intracellular | 2.1.2.1 | Oweho_0923 or Oweho_1016 or MetaCyc_GHWV_923_MONOMER or MetaCyc_GHWV_1642_MONOMER | -
MNXR844_i: L-aspartate:ammonia ligase (AMP-forming) | H(+) + diphosphate(3-) + AMP + L-asparagine zwitterion <=> NH4(+) + ATP + L-aspartate(1-) | intracellular | 6.3.1.1, 6.3.5.4 | Oweho_1065 or Oweho_2026 or Oweho_3309 or Oweho_3371 or MetaCyc_GHWV_1065_MONOMER or MetaCyc_GHWV_3308_MONOMER or MetaCyc_GHWV_3370_MONOMER | -
MNXR842_i: L-Asparagine amidohydrolase | NH4(+) + L-aspartate(1-) <=> L-asparagine zwitterion + H2O | intracellular | 3.5.1.1, 3.5.1.38, 3.5.5.4 | Oweho_2026 or Oweho_1065 or Oweho_3309 or Oweho_3371 or MetaCyc_GHWV_1418_MONOMER or MetaCyc_GHWV_2025_MONOMER | -

Genes: Oweho_1065, Oweho_2026, Oweho_3309, Oweho_3371, MetaCyc_GHWV_1065_MONOMER, MetaCyc_GHWV_3308_MONOMER, MetaCyc_GHWV_3370_MONOMER, MetaCyc_GHWV_1418_MONOMER, MetaCyc_GHWV_2025_MONOMER, Oweho_0923, Oweho_1016, MetaCyc_GHWV_923_MONOMER, MetaCyc_GHWV_1642_MONOMER